iYL1228 strain model KP12783: Cell Envelope Biosynthesis
Organism: Klebsiella pneumoniae strain KP12783
128 reactions and 44 genes.

1. 3-oxoacyl-[acyl-carrier-protein] reductase (n-C4:0), EC 1.1.1.100
   Acetoacetyl-ACP + H+ + NADPH ⇌ (3R)-3-Hydroxyacyl-[acyl-carrier protein] + NADP+  (cytosol)
   Genes: fabG [KPN_01091]

2. 3-hydroxyacyl-[acyl-carrier-protein] dehydratase (n-C4:0), EC 4.2.1.58
   (3R)-3-Hydroxyacyl-[acyl-carrier protein] → But-2-enoyl-[acyl-carrier protein] + H2O  (cytosol)
   Genes: fabZ [KPN_00193] or fabA [KPN_00983]

3. Enoyl-[acyl-carrier-protein] reductase (NADH) (n-C4:0), EC 2.3.1.-
   But-2-enoyl-[acyl-carrier protein] + H+ + NADH → Butyryl-ACP (n-C4:0ACP) + NAD+  (cytosol)
   Genes: fabI [KPN_01284]

4. 3-oxoacyl-[acyl-carrier-protein] synthase (n-C6:0), EC 2.3.1.86
   Butyryl-ACP (n-C4:0ACP) + H+ + Malonyl-[acyl-carrier protein] → 3-Oxohexanoyl-[acyl-carrier protein] + Acyl carrier protein + CO2  (cytosol)
   Genes: fabB [KPN_02713] or fabF [KPN_01093]

5. 3-oxoacyl-[acyl-carrier-protein] reductase (n-C6:0), EC 1.1.1.100, 2.3.1.-, 2.3.1.85
   3-Oxohexanoyl-[acyl-carrier protein] + H+ + NADPH ⇌ (R)-3-Hydroxyhexanoyl-[acyl-carrier protein] + NADP+  (cytosol)
   Genes: fabG [KPN_01091]

6. 3-hydroxyacyl-[acyl-carrier-protein] dehydratase (n-C6:0), EC 2.3.1.-, 2.3.1.85, 2.3.1.86
   (R)-3-Hydroxyhexanoyl-[acyl-carrier protein] → H2O + Trans-Hex-2-enoyl-[acyl-carrier protein]  (cytosol)
   Genes: fabA [KPN_00983] or fabZ [KPN_00193]

7. Enoyl-[acyl-carrier-protein] reductase (NADH) (n-C6:0), EC 2.3.1.-
   H+ + NADH + Trans-Hex-2-enoyl-[acyl-carrier protein] → Hexanoyl-ACP (n-C6:0ACP) + NAD+  (cytosol)
   Genes: fabI [KPN_01284]

8. 3-oxoacyl-[acyl-carrier-protein] synthase (n-C8:0), EC 2.3.1.86
   H+ + Hexanoyl-ACP (n-C6:0ACP) + Malonyl-[acyl-carrier protein] → 3-Oxooctanoyl-[acyl-carrier protein] + Acyl carrier protein + CO2  (cytosol)
   Genes: fabB [KPN_02713] or fabF [KPN_01093]

9. 3-oxoacyl-[acyl-carrier-protein] reductase (n-C8:0), EC 1.1.1.100, 2.3.1.-, 2.3.1.85
   3-Oxooctanoyl-[acyl-carrier protein] + H+ + NADPH ⇌ (R)-3-Hydroxyoctanoyl-[acyl-carrier protein] + NADP+  (cytosol)
   Genes: fabG [KPN_01091]

10. 3-hydroxyacyl-[acyl-carrier-protein] dehydratase (n-C8:0), EC 2.3.1.-, 2.3.1.85, 2.3.1.86
   (R)-3-Hydroxyoctanoyl-[acyl-carrier protein] → H2O + Trans-Oct-2-enoyl-[acyl-carrier protein]  (cytosol)
   Genes: fabZ [KPN_00193] or fabA [KPN_00983]

11. Enoyl-[acyl-carrier-protein] reductase (NADH) (n-C8:0), EC 2.3.1.-
   H+ + NADH + Trans-Oct-2-enoyl-[acyl-carrier protein] → NAD+ + Octanoyl-ACP (n-C8:0ACP)  (cytosol)
   Genes: fabI [KPN_01284]

12. 3-oxoacyl-[acyl-carrier-protein] synthase (n-C10:0), EC 2.3.1.86
   H+ + Malonyl-[acyl-carrier protein] + Octanoyl-ACP (n-C8:0ACP) → 3-Oxodecanoyl-[acyl-carrier protein] + Acyl carrier protein + CO2  (cytosol)
   Genes: fabF [KPN_01093] or fabB [KPN_02713]

13. 3-oxoacyl-[acyl-carrier-protein] reductase (n-C10:0), EC 1.1.1.100, 2.3.1.-, 2.3.1.85
   3-Oxodecanoyl-[acyl-carrier protein] + H+ + NADPH ⇌ (R)-3-Hydroxydecanoyl-[acyl-carrier protein] + NADP+  (cytosol)
   Genes: fabG [KPN_01091]

14. 3-hydroxyacyl-[acyl-carrier-protein] dehydratase (n-C10:0), EC 2.3.1.-, 2.3.1.85, 2.3.1.86
   (R)-3-Hydroxydecanoyl-[acyl-carrier protein] → H2O + Trans-Dec-2-enoyl-[acyl-carrier protein]  (cytosol)
   Genes: fabZ [KPN_00193] or fabA [KPN_00983]

15. Enoyl-[acyl-carrier-protein] reductase (NADH) (n-C10:0), EC 2.3.1.-
   H+ + NADH + Trans-Dec-2-enoyl-[acyl-carrier protein] → Decanoyl-ACP (n-C10:0ACP) + NAD+  (cytosol)
   Genes: fabI [KPN_01284]

16. 3-oxoacyl-[acyl-carrier-protein] synthase (n-C12:0), EC 2.3.1.86
   Decanoyl-ACP (n-C10:0ACP) + H+ + Malonyl-[acyl-carrier protein] → 3-Oxododecanoyl-[acyl-carrier protein] + Acyl carrier protein + CO2  (cytosol)
   Genes: fabB [KPN_02713] or fabF [KPN_01093]

17. 3-oxoacyl-[acyl-carrier-protein] reductase (n-C12:0), EC 1.1.1.100, 2.3.1.-, 2.3.1.85
   3-Oxododecanoyl-[acyl-carrier protein] + H+ + NADPH ⇌ (R)-3-Hydroxydodecanoyl-[acyl-carrier protein] + NADP+  (cytosol)
   Genes: fabG [KPN_01091]

18. 3-hydroxyacyl-[acyl-carrier-protein] dehydratase (n-C12:0), EC 2.3.1.-, 2.3.1.85, 2.3.1.86
   (R)-3-Hydroxydodecanoyl-[acyl-carrier protein] → H2O + Trans-Dodec-2-enoyl-[acyl-carrier protein]  (cytosol)
   Genes: fabZ [KPN_00193] or fabA [KPN_00983]

19. Enoyl-[acyl-carrier-protein] reductase (NADH) (n-C12:0), EC 2.3.1.-
   H+ + NADH + Trans-Dodec-2-enoyl-[acyl-carrier protein] → Dodecanoyl-ACP (n-C12:0ACP) + NAD+  (cytosol)
   Genes: fabI [KPN_01284]

20. 3-oxoacyl-[acyl-carrier-protein] synthase (n-C14:0), EC 2.3.1.86
   Dodecanoyl-ACP (n-C12:0ACP) + H+ + Malonyl-[acyl-carrier protein] → 3-Oxotetradecanoyl-[acyl-carrier protein] + Acyl carrier protein + CO2  (cytosol)
   Genes: fabF [KPN_01093] or fabB [KPN_02713]

21. 3-oxoacyl-[acyl-carrier-protein] reductase (n-C14:0), EC 1.1.1.100, 2.3.1.-, 2.3.1.85
   3-Oxotetradecanoyl-[acyl-carrier protein] + H+ + NADPH ⇌ (R)-3-Hydroxytetradecanoyl-[acyl-carrier protein] + NADP+  (cytosol)
   Genes: fabG [KPN_01091]

22. 3-hydroxyacyl-[acyl-carrier-protein] dehydratase (n-C14:0), EC 2.3.1.-, 2.3.1.85, 2.3.1.86
   (R)-3-Hydroxytetradecanoyl-[acyl-carrier protein] → H2O + Trans-Tetradec-2-enoyl-[acyl-carrier protein]  (cytosol)
   Genes: fabZ [KPN_00193] or fabA [KPN_00983]

23. Enoyl-[acyl-carrier-protein] reductase (NADH) (n-C14:0), EC 2.3.1.-
   H+ + NADH + Trans-Tetradec-2-enoyl-[acyl-carrier protein] → Myristoyl-ACP (n-C14:0ACP) + NAD+  (cytosol)
   Genes: fabI [KPN_01284]

24. 3-oxoacyl-[acyl-carrier-protein] synthase (n-C16:0), EC 2.3.1.86
   H+ + Malonyl-[acyl-carrier protein] + Myristoyl-ACP (n-C14:0ACP) → 3-Oxohexadecanoyl-[acyl-carrier protein] + Acyl carrier protein + CO2  (cytosol)
   Genes: fabB [KPN_02713] or fabF [KPN_01093]

25. 3-oxoacyl-[acyl-carrier-protein] reductase (n-C16:0), EC 1.1.1.100, 2.3.1.-, 2.3.1.85
   3-Oxohexadecanoyl-[acyl-carrier protein] + H+ + NADPH ⇌ R-3-hydroxypalmitoyl-[acyl-carrier protein] + NADP+  (cytosol)
   Genes: fabG [KPN_01091]

26. 3-hydroxyacyl-[acyl-carrier-protein] dehydratase (n-C16:0), EC 2.3.1.-, 2.3.1.85, 2.3.1.86
   R-3-hydroxypalmitoyl-[acyl-carrier protein] → H2O + Trans-Hexadec-2-enoyl-[acyl-carrier protein]  (cytosol)
   Genes: fabA [KPN_00983] or fabZ [KPN_00193]

27. Enoyl-[acyl-carrier-protein] reductase (NADH) (n-C16:0), EC 1.3.1.9
   H+ + NADH + Trans-Hexadec-2-enoyl-[acyl-carrier protein] → NAD+ + Palmitoyl-ACP (n-C16:0ACP)  (cytosol)
   Genes: fabI [KPN_01284]

28. 3-oxoacyl-[acyl-carrier-protein] synthase (n-C18:0), EC 2.3.1.41
   H+ + Malonyl-[acyl-carrier protein] + Palmitoyl-ACP (n-C16:0ACP) → 3-Oxooctadecanoyl-[acyl-carrier protein] + Acyl carrier protein + CO2  (cytosol)
   Genes: fabB [KPN_02713] or fabF [KPN_01093]

29. 3-oxoacyl-[acyl-carrier-protein] reductase (n-C18:0), EC 1.1.1.100
   3-Oxooctadecanoyl-[acyl-carrier protein] + H+ + NADPH ⇌ (R)-3-Hydroxyoctadecanoyl-[acyl-carrier protein] + NADP+  (cytosol)
   Genes: fabG [KPN_01091]

30. 3-hydroxyacyl-[acyl-carrier-protein] dehydratase (n-C18:0), EC 2.3.1.-, 4.2.1.-, 4.2.1.61
   (R)-3-Hydroxyoctadecanoyl-[acyl-carrier protein] → H2O + Trans-octadec-2-enoyl-[acyl-carrier protein]  (cytosol)
   Genes: fabA [KPN_00983] or fabZ [KPN_00193]

31. Enoyl-[acyl-carrier-protein] reductase (NADH) (n-C18:0), EC 1.3.1.9
   H+ + NADH + Trans-octadec-2-enoyl-[acyl-carrier protein] → NAD+ + Octadecanoyl-ACP (n-C18:0ACP)  (cytosol)
   Genes: fabI [KPN_01284]

32. Enoyl-[acyl-carrier-protein] reductase (NADPH) (n-C18:0), EC 1.3.1.10
   H+ + NADPH + Trans-octadec-2-enoyl-[acyl-carrier protein] → NADP+ + Octadecanoyl-ACP (n-C18:0ACP)  (cytosol)
   Genes: fabI [KPN_01284]

33. Acyl-[acyl-carrier-protein] synthetase (n-C14:0), EC 6.2.1.20
   Acyl carrier protein + ATP C10H12N5O13P3 + Tetradecanoate (n-C14:0) → AMP C10H12N5O7P + Myristoyl-ACP (n-C14:0ACP) + Diphosphate  (cytosol)
   Genes: acpP [KPN_01092] and aas [KPN_03245]

34. Fatty-acyl-ACP hydrolase, EC 3.1.2.14
   H2O + Myristoyl-ACP (n-C14:0ACP) → Acyl carrier protein + H+ + Tetradecanoate (n-C14:0)  (cytosol)
   Genes: yajB [KPN_00355]

35. Acyl-[acyl-carrier-protein] synthetase  (n-C14:1), EC 6.2.1.20
   Acyl carrier protein + ATP C10H12N5O13P3 + Tetradecenoate (n-C14:1) → AMP C10H12N5O7P + Diphosphate + Cis-tetradec-7-enoyl-[acyl-carrier protein] (n-C14:1)  (cytosol)
   Genes: acpP [KPN_01092] and aas [KPN_03245]

36. 3-oxoacyl-[acyl-carrier-protein] synthase (n-C16:1), EC 2.3.1.41
   H+ + Malonyl-[acyl-carrier protein] + Cis-tetradec-7-enoyl-[acyl-carrier protein] (n-C14:1) → 3-oxo-cis-palm-9-eoyl-[acyl-carrier protein] + Acyl carrier protein + CO2  (cytosol)
   Genes: fabB [KPN_02713]

37. 3-oxoacyl-[acyl-carrier-protein] reductase (n-C16:1), EC 1.1.1.100
   3-oxo-cis-palm-9-eoyl-[acyl-carrier protein] + H+ + NADPH → (R)-3-hydroxy-cis-palm-9-eoyl-[acyl-carrier protein] + NADP+  (cytosol)
   Genes: fabG [KPN_01091]

38. 3-hydroxyacyl-[acyl-carrier-protein] dehydratase (n-C16:1), EC 4.2.1.61
   (R)-3-hydroxy-cis-palm-9-eoyl-[acyl-carrier protein] → H2O + Trans-3-cis-9-palmitoleoyl-[acyl-carrier protein]  (cytosol)
   Genes: fabZ [KPN_00193] or fabA [KPN_00983]

39. Enoyl-[acyl-carrier-protein] reductase (NADH) (n-C16:1), EC 1.3.1.9
   H+ + NADH + Trans-3-cis-9-palmitoleoyl-[acyl-carrier protein] → Cis-hexadec-9-enoyl-[acyl-carrier protein] (n-C16:1) + NAD+  (cytosol)
   Genes: fabI [KPN_01284]

40. 3-oxoacyl-[acyl-carrier-protein] synthase (n-C18:1), EC 2.3.1.179
   H+ + Cis-hexadec-9-enoyl-[acyl-carrier protein] (n-C16:1) + Malonyl-[acyl-carrier protein] → 3-oxo-cis-vacc-11-enoyl-[acyl-carrier protein] + Acyl carrier protein + CO2  (cytosol)
   Genes: fabF [KPN_01093]

41. 3-oxoacyl-[acyl-carrier-protein] reductase (n-C18:1), EC 1.1.1.100
   3-oxo-cis-vacc-11-enoyl-[acyl-carrier protein] + H+ + NADPH → (R)-3-hydroxy-cis-vacc-11-enoyl-[acyl-carrier protein] + NADP+  (cytosol)
   Genes: fabG [KPN_01091]

42. 3-hydroxyacyl-[acyl-carrier-protein] dehydratase (n-C18:1), EC 4.2.1.61
   (R)-3-hydroxy-cis-vacc-11-enoyl-[acyl-carrier protein] → H2O + Trans-3-cis-11-vacceoyl-[acyl-carrier protein]  (cytosol)
   Genes: fabZ [KPN_00193] or fabA [KPN_00983]

43. Enoyl-[acyl-carrier-protein] reductase (NADH) (n-C18:1), EC 1.3.1.9
   H+ + NADH + Trans-3-cis-11-vacceoyl-[acyl-carrier protein] → NAD+ + Cis-octadec-11-enoyl-[acyl-carrier protein] (n-C18:1)  (cytosol)
   Genes: fabI [KPN_01284]

44. Enoyl-[acyl-carrier-protein] reductase (NADPH) (n-C18:1), EC 1.3.1.10
   H+ + NADPH + Trans-3-cis-11-vacceoyl-[acyl-carrier protein] → NADP+ + Cis-octadec-11-enoyl-[acyl-carrier protein] (n-C18:1)  (cytosol)
   Genes: fabI [KPN_01284]

45. Acyl-[acyl-carrier-protein] synthetase  (n-C16:0), EC 6.2.1.20
   Acyl carrier protein + ATP C10H12N5O13P3 + Hexadecanoate (n-C16:0) → AMP C10H12N5O7P + Palmitoyl-ACP (n-C16:0ACP) + Diphosphate  (cytosol)
   Genes: acpP [KPN_01092] and aas [KPN_03245]

46. Fatty-acyl-ACP hydrolase, EC 3.1.2.14
   H2O + Palmitoyl-ACP (n-C16:0ACP) → Acyl carrier protein + H+ + Hexadecanoate (n-C16:0)  (cytosol)
   Genes: yajB [KPN_00355]

47. Acyl-[acyl-carrier-protein] synthetase  (n-C16:1)
   Acyl carrier protein + ATP C10H12N5O13P3 + Hexadecenoate (n-C16:1) → AMP C10H12N5O7P + Cis-hexadec-9-enoyl-[acyl-carrier protein] (n-C16:1) + Diphosphate  (cytosol)
   Genes: acpP [KPN_01092] and aas [KPN_03245]

48. Fatty-acyl-ACP hydrolase, EC 3.1.2.14
   H2O + Cis-hexadec-9-enoyl-[acyl-carrier protein] (n-C16:1) → Acyl carrier protein + H+ + Hexadecenoate (n-C16:1)  (cytosol)
   Genes: yajB [KPN_00355]

49. Acyl-[acyl-carrier-protein] synthetase  (n-C18:1)
   Acyl carrier protein + ATP C10H12N5O13P3 + Octadecenoate (n-C18:1) → AMP C10H12N5O7P + Cis-octadec-11-enoyl-[acyl-carrier protein] (n-C18:1) + Diphosphate  (cytosol)
   Genes: acpP [KPN_01092] and aas [KPN_03245]

50. Acyl-[acyl-carrier-protein] synthetase  (n-C18:0), EC 6.2.1.20
   Acyl carrier protein + ATP C10H12N5O13P3 + Octadecanoate (n-C18:0) → AMP C10H12N5O7P + Octadecanoyl-ACP (n-C18:0ACP) + Diphosphate  (cytosol)
   Genes: acpP [KPN_01092] and aas [KPN_03245]

51. Acyl-[acyl-carrier-protein] synthetase  (n-C12:0), EC 6.2.1.
   Acyl carrier protein + ATP C10H12N5O13P3 + Dodecanoate (n-C12:0) → AMP C10H12N5O7P + Dodecanoyl-ACP (n-C12:0ACP) + Diphosphate  (cytosol)
   Genes: acpP [KPN_01092] and aas [KPN_03245]

52. Fatty-acyl-ACP hydrolase, EC 3.1.2.21
   Dodecanoyl-ACP (n-C12:0ACP) + H2O → Acyl carrier protein + Dodecanoate (n-C12:0) + H+  (cytosol)
   Genes: yajB [KPN_00355]

53. Acyl-[acyl-carrier-protein] synthetase  (n-C10:0), EC 6.2.1.20
   Acyl carrier protein + ATP C10H12N5O13P3 + Decanoate (n-C10:0) → AMP C10H12N5O7P + Decanoyl-ACP (n-C10:0ACP) + Diphosphate  (cytosol)
   Genes: acpP [KPN_01092] and aas [KPN_03245]

54. Fatty-acyl-ACP hydrolase, EC 3.1.2.21
   Decanoyl-ACP (n-C10:0ACP) + H2O → Acyl carrier protein + Decanoate (n-C10:0) + H+  (cytosol)
   Genes: yajB [KPN_00355]

55. Acyl-[acyl-carrier-protein] synthetase  (n-C8:0), EC 6.2.1.
   Acyl carrier protein + ATP C10H12N5O13P3 + Octanoate (n-C8:0) → AMP C10H12N5O7P + Octanoyl-ACP (n-C8:0ACP) + Diphosphate  (cytosol)
   Genes: acpP [KPN_01092] and aas [KPN_03245]

56. Fatty-acyl-ACP hydrolase, EC 3.1.2.21
   H2O + Octanoyl-ACP (n-C8:0ACP) → Acyl carrier protein + H+ + Octanoate (n-C8:0)  (cytosol)
   Genes: yajB [KPN_00355]

57. Enoyl-[acyl-carrier-protein] reductase (NADPH) (n-C16:1), EC 1.3.1.10
   H+ + NADPH + Trans-3-cis-9-palmitoleoyl-[acyl-carrier protein] → Cis-hexadec-9-enoyl-[acyl-carrier protein] (n-C16:1) + NADP+  (cytosol)
   Genes: fabI [KPN_01284]

58. Fatty-acyl-ACP hydrolase, EC 3.1.2.14
   H2O + Cis-tetradec-7-enoyl-[acyl-carrier protein] (n-C14:1) → Acyl carrier protein + H+ + Tetradecenoate (n-C14:1)  (cytosol)
   Genes: yajB [KPN_00355]

59. Enoyl-[acyl-carrier-protein] reductase (NADPH) (n-C16:0), EC 1.3.1.10
   H+ + NADPH + Trans-Hexadec-2-enoyl-[acyl-carrier protein] → NADP+ + Palmitoyl-ACP (n-C16:0ACP)  (cytosol)
   Genes: fabI [KPN_01284]

60. Enoyl-[acyl-carrier-protein] reductase (NADPH) (n-C14:0), EC 2.3.1.86
   H+ + NADPH + Trans-Tetradec-2-enoyl-[acyl-carrier protein] → Myristoyl-ACP (n-C14:0ACP) + NADP+  (cytosol)
   Genes: fabI [KPN_01284]

61. Enoyl-[acyl-carrier-protein] reductase (NADPH) (n-C12:0), EC 2.3.1.86
   H+ + NADPH + Trans-Dodec-2-enoyl-[acyl-carrier protein] → Dodecanoyl-ACP (n-C12:0ACP) + NADP+  (cytosol)
   Genes: fabI [KPN_01284]

62. Enoyl-[acyl-carrier-protein] reductase (NADPH) (n-C10:0), EC 2.3.1.86
   H+ + NADPH + Trans-Dec-2-enoyl-[acyl-carrier protein] → Decanoyl-ACP (n-C10:0ACP) + NADP+  (cytosol)
   Genes: fabI [KPN_01284]

63. Trans-2-decenoyl-ACP isomerase
   Trans-Dec-2-enoyl-[acyl-carrier protein] ⇌ Cis-dec-3-enoyl-[acyl-carrier protein] (n-C10:1)  (cytosol)
   Genes: fabA [KPN_00983]

64. 3-oxoacyl-[acyl-carrier-protein] synthase (n-C12:1), EC 2.3.1.41
   Cis-dec-3-enoyl-[acyl-carrier protein] (n-C10:1) + H+ + Malonyl-[acyl-carrier protein] → 3-oxo-cis-dodec-5-enoyl-[acyl-carrier protein] + Acyl carrier protein + CO2  (cytosol)
   Genes: fabB [KPN_02713]

65. 3-oxoacyl-[acyl-carrier-protein] reductase (n-C12:1), EC 1.1.1.100
   3-oxo-cis-dodec-5-enoyl-[acyl-carrier protein] + H+ + NADPH → (R)-3-hydroxy-cis-dodec-5-enoyl-[acyl-carrier protein] + NADP+  (cytosol)
   Genes: fabG [KPN_01091]

66. 3-hydroxyacyl-[acyl-carrier-protein] dehydratase (n-C12:1), EC 4.2.1.61
   (R)-3-hydroxy-cis-dodec-5-enoyl-[acyl-carrier protein] → H2O + Trans-3-cis-5-dodecenoyl-[acyl-carrier protein]  (cytosol)
   Genes: fabZ [KPN_00193] or fabA [KPN_00983]

67. Enoyl-[acyl-carrier-protein] reductase (NADH) (n-C12:1), EC 1.3.1.9
   H+ + NADH + Trans-3-cis-5-dodecenoyl-[acyl-carrier protein] → Cis-dodec-5-enoyl-[acyl-carrier protein] (n-C12:1) + NAD+  (cytosol)
   Genes: fabI [KPN_01284]

68. 3-oxoacyl-[acyl-carrier-protein] synthase (n-C14:1), EC 2.3.1.41
   Cis-dodec-5-enoyl-[acyl-carrier protein] (n-C12:1) + H+ + Malonyl-[acyl-carrier protein] → 3-oxo-cis-myristol-7-eoyl-[acyl-carrier protein] + Acyl carrier protein + CO2  (cytosol)
   Genes: fabB [KPN_02713]

69. 3-oxoacyl-[acyl-carrier-protein] reductase (n-C14:1), EC 1.1.1.100
   3-oxo-cis-myristol-7-eoyl-[acyl-carrier protein] + H+ + NADPH → (R)-3-hydroxy-cis-myristol-7-eoyl-[acyl-carrier protein] + NADP+  (cytosol)
   Genes: fabG [KPN_01091]

70. 3-hydroxyacyl-[acyl-carrier-protein] dehydratase (n-C14:1), EC 4.2.1.61
   (R)-3-hydroxy-cis-myristol-7-eoyl-[acyl-carrier protein] → H2O + Trans-3-cis-7-myristoleoyl-[acyl-carrier protein]  (cytosol)
   Genes: fabA [KPN_00983] or fabZ [KPN_00193]

71. Enoyl-[acyl-carrier-protein] reductase (NADH) (n-C14:1), EC 1.3.1.9
   H+ + NADH + Trans-3-cis-7-myristoleoyl-[acyl-carrier protein] → NAD+ + Cis-tetradec-7-enoyl-[acyl-carrier protein] (n-C14:1)  (cytosol)
   Genes: fabI [KPN_01284]

72. Enoyl-[acyl-carrier-protein] reductase (NADPH) (n-C14:1), EC 1.3.1.10
   H+ + NADPH + Trans-3-cis-7-myristoleoyl-[acyl-carrier protein] → NADP+ + Cis-tetradec-7-enoyl-[acyl-carrier protein] (n-C14:1)  (cytosol)
   Genes: fabI [KPN_01284]

73. Enoyl-[acyl-carrier-protein] reductase (NADPH) (n-C12:1), EC 1.3.1.10
   H+ + NADPH + Trans-3-cis-5-dodecenoyl-[acyl-carrier protein] → Cis-dodec-5-enoyl-[acyl-carrier protein] (n-C12:1) + NADP+  (cytosol)
   Genes: fabI [KPN_01284]

74. Enoyl-[acyl-carrier-protein] reductase (NADPH) (n-C8:0), EC 2.3.1.86
   H+ + NADPH + Trans-Oct-2-enoyl-[acyl-carrier protein] → NADP+ + Octanoyl-ACP (n-C8:0ACP)  (cytosol)
   Genes: fabI [KPN_01284]

75. Enoyl-[acyl-carrier-protein] reductase (NADPH) (n-C6:0), EC 2.3.1.86
   H+ + NADPH + Trans-Hex-2-enoyl-[acyl-carrier protein] → Hexanoyl-ACP (n-C6:0ACP) + NADP+  (cytosol)
   Genes: fabI [KPN_01284]

76. Enoyl-[acyl-carrier-protein] reductase (NADPH) (n-C4:0), EC 2.3.1.86
   But-2-enoyl-[acyl-carrier protein] + H+ + NADPH → Butyryl-ACP (n-C4:0ACP) + NADP+  (cytosol)
   Genes: fabI [KPN_01284]

77. D-alanine-D-alanine ligase (reversible), EC 6.3.2.4
   2 D-Alanine + ATP C10H12N5O13P3 ⇌ ADP C10H12N5O10P2 + D-Alanyl-D-alanine + H+ + Phosphate  (cytosol)
   Genes: ddl [KPN_00096] or ddl [KPN_00323]

78. UDP-N-acetylmuramoyl-L-alanyl-D-glutamyl-meso-2,6-diaminopimeloyl-D-alanyl-D-alanine synthetase, EC 6.3.2.10
   D-Alanyl-D-alanine + ATP C10H12N5O13P3 + UDP-N-acetylmuramoyl-L-alanyl-D-gamma-glutamyl-meso-2,6-diaminopimelate → ADP C10H12N5O10P2 + H+ + Phosphate + UDP-N-acetylmuramoyl-L-alanyl-D-glutamyl-meso-2,6-diaminopimeloyl-D-alanyl-D-alanine  (cytosol)
   Genes: murF [KPN_00090]

79. Phospho-N-acetylmuramoyl-pentapeptide-transferase (meso-2,6-diaminopimelate), EC 2.7.8.13
   Undecaprenyl phosphate + UDP-N-acetylmuramoyl-L-alanyl-D-glutamyl-meso-2,6-diaminopimeloyl-D-alanyl-D-alanine → Undecaprenyl-diphospho-N-acetylmuramoyl-L-alanyl-D-glutamyl-meso-2,6-diaminopimeloyl-D-alanyl-D-alanine + UMP C9H11N2O9P  (cytosol)
   Genes: mraY [KPN_00091]

80. UDP-N-acetylglucosamine-N-acetylmuramyl-(pentapeptide)pyrophosphoryl-undecaprenol N-acetylglucosamine transferase, EC 2.4.1.227
   UDP-N-acetyl-D-glucosamine + Undecaprenyl-diphospho-N-acetylmuramoyl-L-alanyl-D-glutamyl-meso-2,6-diaminopimeloyl-D-alanyl-D-alanine → H+ + Undecaprenyl-diphospho-N-acetylmuramoyl-(N-acetylglucosamine)-L-ala-D-glu-meso-2,6-diaminopimeloyl-D-ala-D-ala + UDP C9H11N2O12P2  (cytosol)
   Genes: murG [KPN_00094]

81. Ethanolamine ammonia-lyase, EC 4.3.1.7
   Ethanolamine → Acetaldehyde + Ammonium  (cytosol)
   Genes: eutC [KPN_02783] and eutB [KPN_02784]

82. Fatty-acid-CoA ligase (decanoate transport via vectoral Co-A coupling)
   ATP C10H12N5O13P3 [cytosol] + CoA [cytosol] + Decanoate (n-C10:0) [periplasm] + H+ [periplasm] → AMP C10H12N5O7P [cytosol] + Decanoyl-CoA (n-C10:0CoA) [cytosol] + H+ [cytosol] + Diphosphate [cytosol]
   Genes: fadD [KPN_02322]

83. Fatty-acid-CoA thioesterase (decanoate), EC 3.1.2.2
   Decanoyl-CoA (n-C10:0CoA) + H2O → CoA + Decanoate (n-C10:0) + H+  (cytosol)
   Genes: tesB [KPN_00415]

84. Fatty-acid-CoA ligase (dodecanoate transport via vectoral Co-A coupling)
   ATP C10H12N5O13P3 [cytosol] + CoA [cytosol] + Dodecanoate (n-C12:0) [periplasm] + H+ [periplasm] → AMP C10H12N5O7P [cytosol] + Dodecanoyl-CoA (n-C12:0CoA) [cytosol] + H+ [cytosol] + Diphosphate [cytosol]
   Genes: fadD [KPN_02322]

85. Fatty-acid-CoA thioesterase (dodecanoate), EC 3.1.2.2
   Dodecanoyl-CoA (n-C12:0CoA) + H2O → CoA + Dodecanoate (n-C12:0) + H+  (cytosol)
   Genes: tesB [KPN_00415]

86. Fatty-acid-CoA ligase (tetradecanoate transport via vectoral Co-A coupling)
   ATP C10H12N5O13P3 [cytosol] + CoA [cytosol] + H+ [periplasm] + Tetradecanoate (n-C14:0) [periplasm] → AMP C10H12N5O7P [cytosol] + H+ [cytosol] + Diphosphate [cytosol] + Tetradecanoyl-CoA (n-C14:0CoA) [cytosol]
   Genes: fadD [KPN_02322]

87. Fatty-acid-CoA thioesterase (tetradecanoate), EC 3.1.2.2
   H2O + Tetradecanoyl-CoA (n-C14:0CoA) → CoA + H+ + Tetradecanoate (n-C14:0)  (cytosol)
   Genes: tesB [KPN_00415]

88. Fatty-acid-CoA ligase (tetradecenoate transport via vectoral Co-A coupling)
   ATP C10H12N5O13P3 [cytosol] + CoA [cytosol] + H+ [periplasm] + Tetradecenoate (n-C14:1) [periplasm] → AMP C10H12N5O7P [cytosol] + H+ [cytosol] + Diphosphate [cytosol] + Tetradecenoyl-CoA (n-C14:1CoA) [cytosol]
   Genes: fadD [KPN_02322]

89. Fatty-acid-CoA thioesterase (tetradecenoate)
   H2O + Tetradecenoyl-CoA (n-C14:1CoA) → CoA + H+ + Tetradecenoate (n-C14:1)  (cytosol)
   Genes: tesB [KPN_00415]

90. Fatty-acid-CoA ligase (hexadecanoate transport via vectoral Co-A coupling)
   ATP C10H12N5O13P3 [cytosol] + CoA [cytosol] + H+ [periplasm] + Hexadecanoate (n-C16:0) [periplasm] → AMP C10H12N5O7P [cytosol] + H+ [cytosol] + Palmitoyl-CoA (n-C16:0CoA) [cytosol] + Diphosphate [cytosol]
   Genes: fadD [KPN_02322]

91. Fatty-acid-CoA thioesterase (hexadecanoate), EC 3.1.2.2, 3.1.2.22
   H2O + Palmitoyl-CoA (n-C16:0CoA) → CoA + H+ + Hexadecanoate (n-C16:0)  (cytosol)
   Genes: tesB [KPN_00415]

92. Fatty-acid-CoA ligase (hexadecenoate transport via vectoral Co-A coupling)
   ATP C10H12N5O13P3 [cytosol] + CoA [cytosol] + H+ [periplasm] + Hexadecenoate (n-C16:1) [periplasm] → AMP C10H12N5O7P [cytosol] + H+ [cytosol] + Hexadecenoyl-CoA (n-C16:1CoA) [cytosol] + Diphosphate [cytosol]
   Genes: fadD [KPN_02322]

93. Fatty-acid-CoA thioesterase (hexadecenoate)
   H2O + Hexadecenoyl-CoA (n-C16:1CoA) → CoA + H+ + Hexadecenoate (n-C16:1)  (cytosol)
   Genes: tesB [KPN_00415]

94. Fatty-acid-CoA ligase (octadecanoate transport via vectoral Co-A coupling)
   ATP C10H12N5O13P3 [cytosol] + CoA [cytosol] + H+ [periplasm] + Octadecanoate (n-C18:0) [periplasm] → AMP C10H12N5O7P [cytosol] + H+ [cytosol] + Diphosphate [cytosol] + Stearoyl-CoA (n-C18:0CoA) [cytosol]
   Genes: fadD [KPN_02322]

95. Fatty-acid-CoA thioesterase (octadecanoate), EC 3.1.2.2
   H2O + Stearoyl-CoA (n-C18:0CoA) → CoA + H+ + Octadecanoate (n-C18:0)  (cytosol)
   Genes: tesB [KPN_00415]

96. Fatty-acid-CoA ligase (octadecenoate transport via vectoral Co-A coupling)
   ATP C10H12N5O13P3 [cytosol] + CoA [cytosol] + H+ [periplasm] + Octadecenoate (n-C18:1) [periplasm] → AMP C10H12N5O7P [cytosol] + H+ [cytosol] + Octadecenoyl-CoA (n-C18:1CoA) [cytosol] + Diphosphate [cytosol]
   Genes: fadD [KPN_02322]

97. Fatty-acid-CoA thioesterase (octadecenoate)
   H2O + Octadecenoyl-CoA (n-C18:1CoA) → CoA + H+ + Octadecenoate (n-C18:1)  (cytosol)
   Genes: tesB [KPN_00415]

98. Fatty-acid-CoA ligase (hexanoate transport via vectoral Co-A coupling)
   ATP C10H12N5O13P3 [cytosol] + CoA [cytosol] + H+ [periplasm] + Hexanoate (n-C6:0) [periplasm] → AMP C10H12N5O7P [cytosol] + H+ [cytosol] + Hexanoyl-CoA (n-C6:0CoA) [cytosol] + Diphosphate [cytosol]
   Genes: fadD [KPN_02322]

99. Fatty-acid-CoA thioesterase (hexanoate)
   H2O + Hexanoyl-CoA (n-C6:0CoA) → CoA + H+ + Hexanoate (n-C6:0)  (cytosol)
   Genes: tesB [KPN_00415]

100. Fatty-acid-CoA ligase (octanoate transport via vectoral Co-A coupling)
   ATP C10H12N5O13P3 [cytosol] + CoA [cytosol] + H+ [periplasm] + Octanoate (n-C8:0) [periplasm] → AMP C10H12N5O7P [cytosol] + H+ [cytosol] + Octanoyl-CoA (n-C8:0CoA) [cytosol] + Diphosphate [cytosol]
   Genes: fadD [KPN_02322]

101. Fatty-acid-CoA thioesterase (octanoate)
   H2O + Octanoyl-CoA (n-C8:0CoA) → CoA + H+ + Octanoate (n-C8:0)  (cytosol)
   Genes: tesB [KPN_00415]

102. Glucosamine-1-phosphate N-acetyltransferase, EC 2.3.1.157, 2.3.1.4
   Acetyl-CoA + D-Glucosamine 1-phosphate → N-Acetyl-D-glucosamine 1-phosphate + CoA + H+  (cytosol)
   Genes: glmU [KPN_04135]

103. UDP-N-acetylglucosamine diphosphorylase, EC 2.7.7.23
   N-Acetyl-D-glucosamine 1-phosphate + H+ + UTP C9H11N2O15P3 → Diphosphate + UDP-N-acetyl-D-glucosamine  (cytosol)
   Genes: glmU [KPN_04135]

104. UDP-N-acetylglucosamine:undecaprenylphosphate N-acetylglucosamine -1-phosphate transferase
   UDP-N-acetyl-D-glucosamine + Undecaprenyl phosphate → UMP C9H11N2O9P + Undecaprenyl diphospho N-acetyl-glucosamine  (cytosol)
   Genes: wecA [KPN_04284]

105. UDP-N-acetyl-D-mannosaminuronic acid transferase, EC 2.4.1.180
   UDP-N-acetyl-D-mannosaminouronate + Undecaprenyl diphospho N-acetyl-glucosamine → H+ + UDP C9H11N2O12P2 + Undecaprenyl-diphospho-N-acetylglucosamine-N-acetylmannosaminuronate  (cytosol)
   Genes: wecG [KPN_04295]

106. DTDP-N-4-acetamido-4,6-dideoxy-D-galactose transferase, EC 2.4.1.325
   DTDP-4-acetamido-4,6-dideoxy-D-galactose + Undecaprenyl-diphospho-N-acetylglucosamine-N-acetylmannosaminuronate → DTDP C10H13N2O11P2 + H+ + Undecaprenyl-diphospho N-acetylglucosamine-N-acetylmannosaminuronate-N-acetamido-4,6-dideoxy-D-galactose  (cytosol)
   Genes: wzy [KPN_04294]

107. UDP-N-acetylglucosamine 2-epimerase, EC 5.1.3.14
   UDP-N-acetyl-D-glucosamine ⇌ UDP-N-acetyl-D-mannosamine  (cytosol)
   Genes: wecB [KPN_04286]

108. UDP-N-acetyl-D-mannosamine oxidoreductase, EC 1.1.1.336
   H2O + 2 NAD+ + UDP-N-acetyl-D-mannosamine → 3 H+ + 2 NADH + UDP-N-acetyl-D-mannosaminouronate  (cytosol)
   Genes: wecC [KPN_04287]

109. UDP-N-acetylglucosamine 1-carboxyvinyltransferase, EC 2.5.1.7
   Phosphoenolpyruvate + UDP-N-acetyl-D-glucosamine → Phosphate + UDP-N-acetyl-3-O-(1-carboxyvinyl)-D-glucosamine  (cytosol)
   Genes: murA [KPN_03599]

110. UDP-N-acetylenolpyruvoylglucosamine reductase, EC 1.3.1.98
   H+ + NADPH + UDP-N-acetyl-3-O-(1-carboxyvinyl)-D-glucosamine → NADP+ + UDP-N-acetylmuramate  (cytosol)
   Genes: murB [KPN_04350]

111. UDP-N-acetylmuramoyl-L-alanine synthetase, EC 6.3.2.8
   L-Alanine + ATP C10H12N5O13P3 + UDP-N-acetylmuramate → ADP C10H12N5O10P2 + H+ + Phosphate + UDP-N-acetylmuramoyl-L-alanine  (cytosol)
   Genes: murC [KPN_00095]

112. UDP-N-acetylmuramoyl-L-alanyl-D-glutamate synthetase, EC 6.3.2.9
   ATP C10H12N5O13P3 + D-Glutamate + UDP-N-acetylmuramoyl-L-alanine → ADP C10H12N5O10P2 + H+ + Phosphate + UDP-N-acetylmuramoyl-L-alanyl-D-glutamate  (cytosol)
   Genes: murD [KPN_00092]

113. UDP-N-acetylmuramoyl-L-alanyl-D-glutamyl-meso-2,6-diaminopimelate synthetase, EC 6.3.2.13
   Meso-2,6-Diaminoheptanedioate + ATP C10H12N5O13P3 + UDP-N-acetylmuramoyl-L-alanyl-D-glutamate → ADP C10H12N5O10P2 + H+ + Phosphate + UDP-N-acetylmuramoyl-L-alanyl-D-gamma-glutamyl-meso-2,6-diaminopimelate  (cytosol)
   Genes: murE [KPN_00089]

114. Glucose-1-phosphate thymidylyltransferase, EC 2.7.7.24
   DTTP C10H13N2O14P3 + D-Glucose 1-phosphate + H+ → DTDPglucose + Diphosphate  (cytosol)
   Genes: rmlA [KPN_04289] or rmlA [KPN_02496]

115. DTDPglucose 4,6-dehydratase, EC 4.2.1.46
   DTDPglucose → DTDP-4-dehydro-6-deoxy-D-glucose + H2O  (cytosol)
   Genes: rmlB [KPN_02491] or rmlB [KPN_04288]

116. DTDP-4-amino-4,6-dideoxy-D-glucose transaminase, EC 2.6.1.59
   DTDP-4-dehydro-6-deoxy-D-glucose + L-Glutamate → 2-Oxoglutarate + DTDP-4-amino-4,6-dideoxy-D-galactose  (cytosol)
   Genes: wecE [KPN_04291]

117. DTDP-4-amino-4,6-dideoxy-D-glucose acetyltransferase, EC 2.3.1.210
   Acetyl-CoA + DTDP-4-amino-4,6-dideoxy-D-galactose → CoA + DTDP-4-acetamido-4,6-dideoxy-D-galactose + H+  (cytosol)
   Genes: wecD [KPN_04290]

118. DTDP-4-dehydrorhamnose 3,5-epimerase, EC 5.1.3.13
   DTDP-4-dehydro-6-deoxy-D-glucose → DTDP-4-dehydro-6-deoxy-L-mannose  (cytosol)
   Genes: rmlC [KPN_02494]

119. DTDP-4-dehydrorhamnose reductase, EC 1.1.1.133
   DTDP-4-dehydro-6-deoxy-L-mannose + H+ + NADPH → DTDP-L-rhamnose + NADP+  (cytosol)
   Genes: rmlD [KPN_02495]

120. UTP-glucose-1-phosphate uridylyltransferase (irreversible), EC 2.7.7.64, 2.7.7.9
   D-Glucose 1-phosphate + H+ + UTP C9H11N2O15P3 → Diphosphate + UDPglucose  (cytosol)
   Genes: galU [KPN_02202]

121. UDPglucose 6-dehydrogenase, EC 1.1.1.22
   H2O + 2 NAD+ + UDPglucose → 3 H+ + 2 NADH + UDP-D-glucuronate  (cytosol)
   Genes: ugd [KPN_02493]

122. GDP-mannose phyrophosphatase, EC 3.6.1.-, 3.6.1.21
   GDP-D-mannose + H2O → GMP C10H12N5O8P + 2 H+ + D-Mannose 1-phosphate  (cytosol)
   Genes: yffH [KPN_02801]

123. Glutamine-fructose-6-phosphate transaminase, EC 2.6.1.16
   D-Fructose 6-phosphate + L-Glutamine → D-Glucosamine 6-phosphate + L-Glutamate  (cytosol)
   Genes: glmS [KPN_04134]

124. Phosphoglucosamine mutase, EC 5.4.2.10
   D-Glucosamine 1-phosphate ⇌ D-Glucosamine 6-phosphate  (cytosol)
   Genes: glmM [KPN_03586]

125. Glutamate racemase, EC 5.1.1.3
   D-Glutamate ⇌ L-Glutamate  (cytosol)
   Genes: murI [KPN_04256]

126. Myo-inositol 1-phosphatase, EC 3.1.3.25
   H2O + 1D-myo-Inositol 1-phosphate → Myo-Inositol + Phosphate  (cytosol)
   Genes: suhB [KPN_02865]

127. Undecaprenyl-diphosphatase
   H2O + Undecaprenyl diphosphate → H+ + Phosphate + Undecaprenyl phosphate  (cytosol)
   Genes: uppP [KPN_03461] or pgpB [KPN_01274] or ybjG [KPN_00873]

128. Undecaprenyl-diphosphatase (periplasm)
   H2O + Undecaprenyl diphosphate → H+ + Phosphate + Undecaprenyl phosphate  (periplasm)
   Genes: pgpB [KPN_01274] or uppP [KPN_03461] or ybjG [KPN_00873]

Genes: fabZ, fabA, fabG, fabF, fabB, acpP, aas, wzy, wecA, wecG, ddl, fabI, eutC, eutB, yajB, tesB, fadD, glmU, rmlA, galU, yffH, glmS, murI, suhB, mraY, glmM, wecD, wecE, rmlC, rmlD, rmlB, murE, wecC, wecB, murA, murG, murD, murC, murB, uppP, pgpB, ybjG, ugd, murF